Pathway: Two-component system - Pasteurella multocida subsp. multocida 3480
KEGG pathway pul02020
Organism: Pasteurella multocida subsp. multocida 3480 (Prokaryotes > Bacteria > other Gammaproteobacteria > Pasteurella)
Derived from the reference map by orthology, which does not show that the pathway is active here.
Class: Environmental Information Processing > Signal transduction

Two-component signal transduction systems enable bacteria to sense, respond, and adapt to changes in their environment or in their intracellular state. Each two-component system consists of a sensor protein-histidine kinase (HK) and a response regulator (RR). In the prototypical two-component pathway, the sensor HK phosphorylates its own conserved His residue in response to a signal(s) in the environment. Subsequently, the phosphoryl group of HK is transferred onto a specific Asp residue on the RR. The activated RR can then effect changes in cellular physiology, often by regulating gene expression. Two-component pathways thus often enable cells to sense and respond to stimuli by inducing changes in transcription.

Interactions and regulation (reference wiring, genes placed by orthology):
- Orthophosphate is linked to NT08PM_0884 [phoR] (relation type not given).
- NT08PM_0884 [phoR] activates NT08PM_0883 [phoB] by phosphorylation.
- Nitrate/Nitrite is linked to NT08PM_1927 [narQ] (relation type not given).
- NT08PM_1927 [narQ] activates NT08PM_1585 [narP] by phosphorylation.
- D-Glucose 6-phosphate is linked to NT08PM_2120 [uhpC] (relation type not given).
- NT08PM_2120 [uhpC] activates NT08PM_2119 [uhpB].
- NT08PM_2119 [uhpB] activates NT08PM_2117 [uhpA] by phosphorylation.
- NT08PM_2117 [uhpA] induces expression of NT08PM_2116 [uhpT].
- NT08PM_1507 [cpxA] activates NT08PM_1508 [cpxR] by phosphorylation.
- L-Noradrenaline/L-Adrenaline activates NT08PM_1113 [qseC].
- NT08PM_1113 [qseC] activates NT08PM_1114 [qseB] by phosphorylation.
- Ubiquinone/Menaquinone/2-Demethylmenaquinone inhibits NT08PM_1006 [arcB].
- NT08PM_1006 [arcB] activates NT08PM_1109 [arcA] by phosphorylation.
- NT08PM_0855 [glnD] activates NT08PM_1403 [glnB].
- NT08PM_1778 [pgtC] activates NT08PM_1779 [pgtB].
- NT08PM_1779 [pgtB] activates NT08PM_1780 [pgtA] by phosphorylation.
- L-Noradrenaline/L-Adrenaline is linked to NT08PM_1113 [qseC] (relation type not given).
- Tetrathionate is linked to NT08PM_0547 [ttrS] (relation type not given).
- NT08PM_0547 [ttrS] activates NT08PM_0546 [ttrR] by phosphorylation.
- NT08PM_0546 [ttrR] induces expression of NT08PM_0550 [ttrA], NT08PM_0548 [ttrB] and NT08PM_0549 [ttrC].

Genes:
- NT08PM_0884: phosphate regulon sensor protein PhoR [K07636; EC 2.7.13.3]
- NT08PM_0883: phosphate regulon transcriptional regulatory protein PhoB [K07657]
- NT08PM_0879: phosphate ABC transporter, phosphate-binding protein PstS [K02040]
- NT08PM_1507: CpxA [K07640; EC 2.7.13.3]
- NT08PM_1508: CpxR [K07662]
- NT08PM_1113: sensor protein QseC [K07645; EC 2.7.13.3]
- NT08PM_1114: YgiX [K07666]
- NT08PM_1603: trimethylamine-N-oxide reductase c-type cytochrome TorC [K03532]
- NT08PM_1602: trimethylamine-N-oxide reductase TorA [K07811; EC 1.7.2.3]
- NT08PM_1601: chaperone protein TorD [K03533]
- NT08PM_1006: aerobic respiration control sensor protein ArcB [K07648; EC 2.7.13.3]
- NT08PM_1109: ArcA [K07773]
- NT08PM_2016: tricarboxylate transport membrane protein RctA [K07793]
- NT08PM_2015: hypothetical protein [K07794]
- NT08PM_2014: bug product superfamilymember [K07795]
- NT08PM_0001: chromosomal replication initiator protein DnaA, putative [K02313]
- NT08PM_1477: anaerobic C4-dicarboxylate transporter DcuB [K07792]
- NT08PM_1748: DcuB [K07792]
- NT08PM_1927: nitrate/nitrite sensor protein NarQ [K07674; EC 2.7.13.3]
- NT08PM_1585: NarP [K07685]
- NT08PM_1131: fumarate reductase, flavoprotein subunit [K00244; EC 1.3.5.1]
- NT08PM_1132: fumarate reductase iron-sulfur protein [K00245; EC 1.3.5.1]
- NT08PM_1133: fumarate reductase subunit C [K00246]
- NT08PM_1134: fumarate reductase subunit D [K00247]
- NT08PM_2120: UhpC [K07783]
- NT08PM_2119: UhpB [K07675; EC 2.7.13.3]
- NT08PM_2117: UhpA [K07686]
- NT08PM_2116: UhpT [K07784]
- NT08PM_2177: carbon storage regulator [K03563]
- NT08PM_0405: hypothetical protein [K02651]
- NT08PM_0407: RcpC [K02279]
- NT08PM_0408: RcpA [K02280]
- NT08PM_0410: TadZ [K02282]
- NT08PM_0411: CpaF [K02283; EC 7.4.2.8]
- NT08PM_0412: TadB [K12510]
- NT08PM_0413: TadC [K12511]
- NT08PM_0855: protein-P-II uridylyltransferase [K00990; EC 2.7.7.59]
- NT08PM_1403: nitrogen regulatory protein P-II [K04751]
- NT08PM_2292: glutamine synthetase, type I [K01915; EC 6.3.1.2]
- NT08PM_1778: PgtC [K08478]
- NT08PM_1779: PgtB [K08475; EC 2.7.13.3]
- NT08PM_1780: PgtA protein [K08476]
- NT08PM_1050: C4-dicarboxylate-binding periplasmic protein [K11688]
- NT08PM_1051: hypothetical protein [K11689]
- NT08PM_1052: C4-dicarboxylate transport protein [K11690]
- NT08PM_0547: TtrS [K13040; EC 2.7.13.3]
- NT08PM_0546: TtrR [K13041]
- NT08PM_0550: TtrA [K08357]
- NT08PM_0548: TtrB [K08358]
- NT08PM_0549: TtrC [K08359]
- NT08PM_0005: catabolite gene activator, putative [K10914]
- NT08PM_0257: cytochrome D ubiquinol oxidase subunit I [K00425; EC 7.1.1.7]
- NT08PM_0258: cytochrome D ubiquinol oxidase, subunit II [K00426; EC 7.1.1.7]
- NT08PM_0211: hypothetical protein [K01991]
- NT08PM_0485: HexD [K01991]
- NT08PM_0210: Low molecular weight protein-tyrosine-phosphatase wzb [K25307; EC 3.1.3.48]
- NT08PM_1902: YfkJ [K25307; EC 3.1.3.48]
- NT08PM_0209: tyrosine-protein kinase etk [K16692; EC 2.7.10.3]
